One subsystem of GCA_040096145.1 (dienerlab/2026_strain_course), a genome-scale metabolic model of an organism or community that the file does not name: 21 reactions and 4 genes.

- CoA + 3-Oxoadipyl-CoA → Acetyl-CoA + Succinyl-CoA in the cytosol. Succinyl-CoA:acetyl-CoA C-acyltransferase (EC 2.3.1.16, 2.3.1.9), encoded by JBBMFH010000001_1_378 or JBBMFH010000024_1_6 or JBBMFH010000034_1_6 or JBBMFH010000047_1_14.
- 2 Acetyl-CoA ⇌ CoA + Acetoacetyl-CoA in the cytosol. Acetyl-CoA:acetyl-CoA C-acetyltransferase (EC 2.3.1.16, 2.3.1.9), encoded by JBBMFH010000001_1_378 or JBBMFH010000024_1_6 or JBBMFH010000034_1_6 or JBBMFH010000047_1_14.
- Acetyl-CoA + Propionyl-CoA ⇌ CoA + 2-Methylacetoacetyl-CoA in the cytosol. acetyl-CoA:propanoyl-CoA 2-C-acetyltransferase (EC 2.3.1.16, 2.3.1.9), encoded by JBBMFH010000001_1_378 or JBBMFH010000024_1_6 or JBBMFH010000034_1_6 or JBBMFH010000047_1_14.
- Acetyl-CoA + Butyryl-CoA ⇌ CoA + 3-Oxohexanoyl-CoA in the cytosol. butanoyl-CoA:acetyl-CoA C-butanoyltransferase (EC 2.3.1.16, 2.3.1.9), encoded by JBBMFH010000001_1_378 or JBBMFH010000024_1_6 or JBBMFH010000034_1_6 or JBBMFH010000047_1_14.
- Acetyl-CoA + Octanoyl-CoA ⇌ CoA + 3-Oxodecanoyl-CoA in the cytosol. Octanoyl-CoA:acetyl-CoA C-acyltransferase (EC 2.3.1.16, 2.3.1.9), encoded by JBBMFH010000001_1_378 or JBBMFH010000024_1_6 or JBBMFH010000034_1_6 or JBBMFH010000047_1_14.
- Acetyl-CoA + Myristoyl-CoA ⇌ CoA + 3-Oxopalmitoyl-CoA in the cytosol. myristoyl-CoA:acetylCoA C-myristoyltransferase (EC 2.3.1.16, 2.3.1.9), encoded by JBBMFH010000001_1_378 or JBBMFH010000024_1_6 or JBBMFH010000034_1_6 or JBBMFH010000047_1_14.
- Acetyl-CoA + Decanoyl-CoA ⇌ CoA + 3-Oxododecanoyl-CoA in the cytosol. Decanoyl-CoA:acetyl-CoA C-acyltransferase (EC 2.3.1.16, 2.3.1.9), encoded by JBBMFH010000001_1_378 or JBBMFH010000024_1_6 or JBBMFH010000034_1_6 or JBBMFH010000047_1_14.
- Acetyl-CoA + Hexanoyl-CoA ⇌ CoA + 3-Oxooctanoyl-CoA in the cytosol. Hexanoyl-CoA:acetyl-CoA C-acyltransferase (EC 2.3.1.16, 2.3.1.9), encoded by JBBMFH010000001_1_378 or JBBMFH010000024_1_6 or JBBMFH010000034_1_6 or JBBMFH010000047_1_14.
- CoA + Benzoyl acetyl-CoA ⇌ H+ + Acetyl-CoA + Benzoyl-CoA in the cytosol. rxn03796 (EC 2.3.1.16, 2.3.1.9), encoded by JBBMFH010000001_1_378 or JBBMFH010000024_1_6 or JBBMFH010000034_1_6 or JBBMFH010000047_1_14.
- Acetyl-CoA + Acyl-CoA ⇌ CoA + 3-Oxoacyl-CoA in the cytosol. Acyl-CoA:acetyl-CoA C-acyltransferase (EC 2.3.1.16, 2.3.1.9), encoded by JBBMFH010000001_1_378 or JBBMFH010000024_1_6 or JBBMFH010000034_1_6 or JBBMFH010000047_1_14.
- H+ + CO2 + Acetyl-CoA + 2 Reducedferredoxin ⇌ Pyruvate + CoA + 2 Oxidizedferredoxin in the cytosol. pyruvate ferredoxin oxidoreductase (EC 1.2.7.1), no gene assigned.
- Acetyl-CoA + Lauroyl-CoA ⇌ CoA + 3-Oxotetradecanoyl-CoA in the cytosol. Lauroyl-CoA:acetyl-CoA C-acyltransferase (EC 2.3.1.16, 2.3.1.9), encoded by JBBMFH010000001_1_378 or JBBMFH010000024_1_6 or JBBMFH010000034_1_6 or JBBMFH010000047_1_14.
- Acetyl-CoA + OPC6-CoA ⇌ CoA + 3-Oxo-OPC8-CoA in the cytosol. rxn07681 (EC 2.3.1.16, 2.3.1.9), encoded by JBBMFH010000001_1_378 or JBBMFH010000024_1_6 or JBBMFH010000034_1_6 or JBBMFH010000047_1_14.
- Acetyl-CoA + OPC4-CoA ⇌ CoA + 3-Oxo-OPC6-CoA in the cytosol. rxn07685 (EC 2.3.1.16, 2.3.1.9), encoded by JBBMFH010000001_1_378 or JBBMFH010000024_1_6 or JBBMFH010000034_1_6 or JBBMFH010000047_1_14.
- Acetyl-CoA + (+)-7-Isojasmonic acid CoA ⇌ CoA + 3-Oxo-OPC4-CoA in the cytosol. rxn07689 (EC 2.3.1.16, 2.3.1.9), encoded by JBBMFH010000001_1_378 or JBBMFH010000024_1_6 or JBBMFH010000034_1_6 or JBBMFH010000047_1_14.
- Acetyl-CoA + (4Z,7Z,10Z,13Z,16Z,19Z)-Docosahexaenoyl-CoA ⇌ CoA + (6Z,9Z,12Z,15Z,18Z,21Z)-3-Oxotetracosahexa-6,9,12,15,18,21-enoyl-CoA in the cytosol. rxn07727 (EC 2.3.1.16, 2.3.1.9), encoded by JBBMFH010000001_1_378 or JBBMFH010000024_1_6 or JBBMFH010000034_1_6 or JBBMFH010000047_1_14.
- Acetyl-CoA + (4Z,7Z,10Z,13Z,16Z)-Docosapentaenoyl-CoA ⇌ CoA + (6Z,9Z,12Z,15Z,18Z)-3-Oxotetracosapenta-6,9,12,15,18-enoyl-CoA in the cytosol. rxn07743 (EC 2.3.1.16, 2.3.1.9), encoded by JBBMFH010000001_1_378 or JBBMFH010000024_1_6 or JBBMFH010000034_1_6 or JBBMFH010000047_1_14.
- CoA + 7-Methyl-3-oxo-6-octenoyl-CoA ⇌ Acetyl-CoA + 5-Methylhex-4-enoyl-CoA in the cytosol. 7-methyl-3-oxo-6-octenoyl-CoA:acetyl-CoA C-acyltransferase (EC 2.3.1.16, 2.3.1.9), encoded by JBBMFH010000001_1_378 or JBBMFH010000024_1_6 or JBBMFH010000034_1_6 or JBBMFH010000047_1_14.
- CoA + 5-Methyl-3-oxo-4-hexenoyl-CoA ⇌ H+ + Acetyl-CoA + Dimethylacryloyl-CoA in the cytosol. 3-methylcrotonyl-CoA:acetyl-CoA C-acyltransferase (EC 2.3.1.16, 2.3.1.9), encoded by JBBMFH010000001_1_378 or JBBMFH010000024_1_6 or JBBMFH010000034_1_6 or JBBMFH010000047_1_14.
- CoA + 3alpha,7alpha-Dihydroxy-5beta-24-oxocholestanoyl-CoA → Propionyl-CoA + Chenodeoxyglycocholoyl-CoA in the cytosol. acetyl-CoA C-acyltransferase, putative / 3-ketoacyl-CoA thiolase, putative (EC 2.3.1.16, 2.3.1.9), encoded by JBBMFH010000001_1_378 or JBBMFH010000024_1_6 or JBBMFH010000034_1_6 or JBBMFH010000047_1_14.
- CoA + 3-Oxostearoyl-CoA → H+ + Acetyl-CoA + Palmitoyl-CoA in the cytosol. 3-ketoacyl-CoA thiolase (EC 2.3.1.16, 2.3.1.9), encoded by JBBMFH010000001_1_378 or JBBMFH010000024_1_6 or JBBMFH010000034_1_6 or JBBMFH010000047_1_14.

Genes: JBBMFH010000001_1_378, JBBMFH010000024_1_6, JBBMFH010000034_1_6, JBBMFH010000047_1_14

Subsystem: isopropanol biosynthesis (engineered)